Sulfur metabolism in an organism or community that the file does not name
Subsystem of SRR9206146.asm1 (Gibbons-Lab/2021_microbiome_course_data), a genome-scale metabolic model of an organism or community that the file does not name. It holds 5 reactions and 3 genes.
The model file names no subsystems; reactions are grouped by the subsystem or pathway that their identifiers have in BiGG, VMH, KEGG or MetaCyc, so a group may be only a fragment of its pathway.

- Adenosine 5'-phosphosulfate + Reduced thioredoxin -> AMP + 2 H+ + Sulfite + Oxidized thioredoxin in the cytosol. Adenosine 5'-phosphosulfate reductase; (EC 1.8.4.10), encoded by k141_109_2 or k141_54_28. KEGG R07176; MetaNetX MNXR95901.
- Reduced FMN + O2 + Taurine -> Aminoacetaldehyde + FMN C17H19N4O9P + H2O + H+ + Sulfite in the cytosol. FMNH2 dependent monooxygenase, no gene assigned. MetaNetX MNXR99498.
- Aminoacetaldehyde + H2O + NAD+ <-> Glycine + 2 H+ + NADH in the cytosol. Aminoacetaldehyde oxidation, no gene assigned. MetaNetX MNXR95752.
- Methanethiol + 3 H2O + 3 NADP+ <-> 4 H+ + Methanesulfonate + 3 NADPH in the cytosol. Metanesulfonate reductase  NADPH2 (EC 1.8.2.2), no gene assigned. MetaNetX MNXR101743.
- 2 H+ [periplasm] + 3 Menaquinol 8 [cytosol] + Sulfite [periplasm] -> 3 H2O [periplasm] + Hydrogen sulfide [periplasm] + 3 Menaquinone 8 [cytosol]. Sulfite reductase (menaquinol) periplasmic, encoded by k141_423_4. MetaNetX MNXR104651.